Latilactobacillus_curvatus_ELA214062_testmultiplegenomes (TheMEMOLab/SalmonMicrobialGenomeAtlas_SMGA): Galactose metabolism
Organism: Latilactobacillus curvatus
7 reactions and 9 genes.
The model file names no subsystems; reactions are grouped by the subsystem or pathway that their identifiers have in BiGG, VMH, KEGG or MetaCyc, so a group may be only a fragment of its pathway.

- UDPglucose <-> UDPgalactose in the cytosol. UDP glucose 4 epimerase (EC 5.1.3.2), encoded by Latilactobacillus_curvatus_ELA214062__testmultiplegenomes.RAST.CDS.828 or Latilactobacillus_curvatus_ELA214062__testmultiplegenomes.RAST.CDS.1821 or Latilactobacillus_curvatus_ELA214062__testmultiplegenomes.RAST.CDS.14.
- UDPglucose + Alpha-D-Galactose 1-phosphate <-> D-Glucose 1-phosphate + UDPgalactose in the cytosol. UDP glucose alpha D galactose 1 phosphate uridylyltransferase (EC 2.7.7.12), encoded by Latilactobacillus_curvatus_ELA214062__testmultiplegenomes.RAST.CDS.1832.
- ATP + D-Galactose -> ADP + H+ + Alpha-D-Galactose 1-phosphate in the cytosol. ATP D galactose 1 phosphotransferase (EC 2.7.1.6), encoded by Latilactobacillus_curvatus_ELA214062__testmultiplegenomes.RAST.CDS.1822.
- UTP + Alpha-D-Galactose 1-phosphate -> Diphosphate + UDPgalactose in the cytosol. UTP alpha D galactose 1 phosphate uridylyltransferase (EC 2.7.7.10), encoded by Latilactobacillus_curvatus_ELA214062__testmultiplegenomes.RAST.CDS.1832.
- ATP + D-Tagatose 6-phosphate <-> ADP + H+ + D-Tagatose 1,6-biphosphate in the cytosol. ATP D tagatose 6 phosphate 1 phosphotransferase (EC 2.7.1.11, 2.7.1.144, 2.7.1.56), encoded by Latilactobacillus_curvatus_ELA214062__testmultiplegenomes.RAST.CDS.584.
- H2O + N Acetyl D galactosamine 6 phosphate C8H16NO9P <-> Acetate + D Galactosamine 6 phosphate C6H14NO8P in the cytosol. N acetyl D galactosamine 6 phosphate amidohydrolase (EC 3.5.1.25), encoded by Latilactobacillus_curvatus_ELA214062__testmultiplegenomes.RAST.CDS.1772.
- nprsphis + Galactitol <-> Galactitol 1-phosphate + phis in the cytosol. Protein Npai phosphohistidine sugar Npai phosphotransferase (EC 2.7.1.69), encoded by Latilactobacillus_curvatus_ELA214062__testmultiplegenomes.RAST.CDS.17 or Latilactobacillus_curvatus_ELA214062__testmultiplegenomes.RAST.CDS.465 or Latilactobacillus_curvatus_ELA214062__testmultiplegenomes.RAST.CDS.465.